iMM904 (cselig/COBRApy_tools): Nitrogen Metabolism
Organism: Saccharomyces cerevisiae S288C
3 reactions and 4 genes.

- 2 H2O + Indole 3 acetonitrile → Indole 3 acetate + Ammonium in the cytosol. nitrilase (EC 3.5.5.1), encoded by NIT1 or NIT3 or NIT2.
- ATP + Bicarbonate + Urea ⇌ ADP + Allophanate + H + Phosphate in the cytosol. urea carboxylase (EC 6.3.4.6), encoded by DUR12.
- Allophanate + 3 H + H2O → 2 CO2 + 2 Ammonium in the cytosol. allophanate hydrolase (EC 3.5.1.54), encoded by DUR12.